One subsystem of Path2Models BMID000000140502, a genome-scale metabolic model of Streptococcus thermophilus (strain ATCC BAA-491 / LMD-9): 42 reactions and 44 genes.
The model assigns no subsystems; reactions are grouped by the KEGG pathway of their KEGG reaction, so a group may be only a fragment of its pathway. Arrows are two-way because the pipeline did not curate directions.

1. D-fructose-1,6-bisphosphate D-glyceraldehyde-3-phosphate-lyase (glycerone-phosphate-forming), EC 4.1.2.13
   D-fructofuranose 1,6-bisphosphate(4-) ⇌ D-glyceraldehyde 3-phosphate + glycerone phosphate  (intracellular)
   Genes: STER_1876 or MetaCyc_GJ9F_1876_MONOMER

2. D-glyceraldehyde-3-phosphate:NAD+ oxidoreductase (phosphorylating), EC 1.2.1.12, 1.2.1.13, 1.2.1.59
   H(+) + NADH(2-) + 3-phosphonato-D-glyceroyl phosphate(4-) ⇌ D-glyceraldehyde 3-phosphate + NAD(+) + phosphate  (intracellular)
   Genes: STER_1761

3. D-glyceraldehyde-3-phosphate aldose-ketose-isomerase, EC 5.3.1.1
   glycerone phosphate ⇌ D-glyceraldehyde 3-phosphate  (intracellular)
   Genes: STER_0525 or MetaCyc_GJ9F_525_MONOMER

4. D-glyceraldehyde 3-phosphate:NADP+ oxidoreductase, EC 1.2.1.9
   H2O + NADP(+) + D-glyceraldehyde 3-phosphate ⇌ 2 H(+) + 3-phospho-D-glycerate + NADPH  (intracellular)
   Genes: STER_1241 or MetaCyc_GJ9F_1241_MONOMER or MetaCyc_GJ9F_1761_MONOMER

5. 2-Phospho-D-glycerate 2,3-phosphomutase, EC 5.4.2.1, 5.4.2.4
   3-phospho-D-glycerate ⇌ 2-phospho-D-glycerate  (intracellular)
   Genes: STER_0158 or STER_0739 or STER_1172 or MetaCyc_GJ9F_739_MONOMER or MetaCyc_GJ9F_1172_MONOMER

6. 2-phospho-D-glycerate hydro-lyase (phosphoenolpyruvate-forming), EC 4.2.1.11
   H2O + phosphoenolpyruvate ⇌ 2-phospho-D-glycerate  (intracellular)
   Genes: STER_0684 or MetaCyc_GJ9F_684_MONOMER

7. ATP:3-phospho-D-glycerate 1-phosphotransferase, EC 2.7.2.3
   3-phosphonato-D-glyceroyl phosphate(4-) + ADP ⇌ 3-phospho-D-glycerate + ATP  (intracellular)
   Genes: STER_1755 or MetaCyc_GJ9F_1755_MONOMER

8. D-glyceraldehyde-3-phosphate:ferredoxin oxidoreductase, EC 1.2.7.5, 1.2.7.6
   2 H(+) + 3-phospho-D-glycerate + 2 reduced ferredoxin ⇌ 2 oxidized ferredoxin + H2O + D-glyceraldehyde 3-phosphate  (intracellular)
   Genes: STER_1241

9. D-glyceraldehyde-3-phosphate:NADP+ oxidoreductase (phosphorylating), EC 1.2.1.13, 1.2.1.59
   H(+) + 3-phosphonato-D-glyceroyl phosphate(4-) + NADPH ⇌ NADP(+) + D-glyceraldehyde 3-phosphate + phosphate  (intracellular)
   Genes: STER_1761 or MetaCyc_GJ9F_1761_MONOMER or MetaCyc_GJ9F_1241_MONOMER

10. Ethanol:NADP+ oxidoreductase, EC 1.1.1.1, 1.1.1.184, 1.1.1.191, 1.1.1.2, 1.1.1.21, 1.1.1.215, 1.1.1.263, 1.1.1.265, 1.1.1.283, 1.1.1.71, 1.1.1.72, 1.1.1.79, 1.1.1.91
   H(+) + NADPH + acetaldehyde ⇌ ethanol + NADP(+)  (intracellular)
   Genes: STER_0949

11. ethanol:NAD+ oxidoreductase, EC 1.1.1.1, 1.1.1.6, 1.1.1.71, 1.1.1.78
   H(+) + NADH(2-) + acetaldehyde ⇌ ethanol + NAD(+)  (intracellular)
   Genes: STER_0949

12. ethanol:cytochrome c oxidoreductase, EC 1.1.2.8
   2 H(+) + 2 ferrocytochrome c + acetaldehyde ⇌ 2 ferricytochrome c + ethanol  (intracellular)
   Genes: STER_0949

13. ethanol:cytochrome c oxidoreductase, EC 1.1.2.7
   2 H(+) + 2 a reduced cytochrome cL + acetaldehyde ⇌ ethanol + 2 Cytochrome cL  (intracellular)
   Genes: STER_0949

14. (S)-Lactate:NAD+ oxidoreductase, EC 1.1.1.27
   H(+) + NADH(2-) + pyruvate ⇌ (S)-lactate + NAD(+)  (intracellular)
   Genes: STER_0694 or STER_1257 or MetaCyc_GJ9F_1257_MONOMER

15. enzyme N6-(dihydrolipoyl)lysine:NAD+ oxidoreductase, EC 1.8.1.4
   H(+) + NADH(2-) + Enzyme N6-(lipoyl)lysine ⇌ dihydrolipoylprotein + NAD(+)  (intracellular)
   Genes: STER_1033 or STER_1034 or STER_1035 or STER_1036

16. acetyl-CoA:enzyme N6-(dihydrolipoyl)lysine S-acetyltransferase, EC 2.3.1.12
   dihydrolipoylprotein + acetyl-CoA(4-) ⇌ CoA + [Dihydrolipoyllysine-residue acetyltransferase] S-acetyldihydrolipoyllysine  (intracellular)
   Genes: STER_1034 or STER_1033 or STER_1035 or STER_1036

17. R03270, EC 1.2.4.1
   H(+) + [Dihydrolipoyllysine-residue acetyltransferase] S-acetyldihydrolipoyllysine + Thiamine diphosphate ⇌ 2-Hydroxyethyl-ThPP + Enzyme N6-(lipoyl)lysine  (intracellular)
   Genes: STER_1035 or STER_1036 or STER_1033 or STER_1034

18. pyruvate:thiamin diphosphate acetaldehydetransferase (decarboxylating), EC 1.2.4.1, 2.2.1.6, 4.1.1.1
   H(+) + H(+) + pyruvate + Thiamine diphosphate ⇌ CO(2) + 2-Hydroxyethyl-ThPP  (intracellular)
   Genes: STER_1035 or STER_1036 or STER_0940 or STER_1849 or STER_1850 or STER_1033 or STER_1034

19. pyruvate:ferredoxin 2-oxidoreductase (CoA-acetylating), EC 1.2.7.-, 1.2.7.1
   H(+) + CO(2) + reduced ferredoxin + acetyl-CoA(4-) ⇌ CoA + oxidized ferredoxin + pyruvate  (intracellular)
   Genes: STER_1033 or STER_1034 or STER_1035 or STER_1036 or STER_1622

20. ATP:pyruvate 2-O-phosphotransferase, EC 2.7.1.40
   pyruvate + ATP ⇌ H(+) + ADP + phosphoenolpyruvate  (intracellular)
   Genes: STER_1163 or STER_0929 or MetaCyc_GJ9F_1163_MONOMER

21. ATP:oxaloacetate carboxy-lyase (transphosphorylating;phosphoenolpyruvate-forming), EC 4.1.1.49
   CO(2) + ADP + phosphoenolpyruvate ⇌ ATP + oxaloacetate  (intracellular)
   Genes: STER_0760

22. GTP:oxaloacetate carboxy-lyase (adding GTP;phosphoenolpyruvate-forming), EC 4.1.1.32
   H(+) + oxaloacetate + GTP ⇌ CO(2) + GDP(2-) + phosphoenolpyruvate  (intracellular)
   Genes: STER_0760

23. ITP:oxaloacetate carboxy-lyase (adding ITP; phosphoenolpyruvate-forming), EC 4.1.1.32, 4.1.1.49
   H(+) + CO(2) + phosphoenolpyruvate + IDP ⇌ ITP(3-) + oxaloacetate  (intracellular)
   Genes: STER_0760

24. ATP:D-fructose-6-phosphate 1-phosphotransferase, EC 2.7.1.11
   H(+) + D-fructofuranose 1,6-bisphosphate(4-) + ADP ⇌ ATP + beta-D-fructofuranose 6-phosphate(2-)  (intracellular)
   Genes: STER_1164 or MetaCyc_GJ9F_1164_MONOMER

25. alpha-D-Glucose 6-phosphate ketol-isomerase, EC 5.3.1.9
   beta-D-fructofuranose 6-phosphate(2-) ⇌ alpha-D-glucose 6-phosphate(2-)  (intracellular)
   Genes: STER_0241 or MetaCyc_GJ9F_241_MONOMER

26. Protein-N(pai)-phosphohistidine:sugar N(pai)-phosphotransferase, EC 2.7.1.69
   2 H(+) + alpha-D-glucose 6-phosphate(2-) + Protein histidine ⇌ D-glucopyranose + Protein N(pi)-phospho-L-histidine  (intracellular)
   Genes: STER_0239

27. Protein-N(pai)-phosphohistidine:sugar N(pai)-phosphotransferase, EC 2.7.1.69
   2 H(+) + arbutin 6-phosphate + Protein histidine ⇌ hydroquinone O-beta-D-glucopyranoside + Protein N(pi)-phospho-L-histidine  (intracellular)
   Genes: STER_0239

28. Protein-N(pai)-phosphohistidine:sugar N(pai)-phosphotransferase, EC 2.7.1.69
   2 H(+) + salicin-6-phosphate + Protein histidine ⇌ salicin + Protein N(pi)-phospho-L-histidine  (intracellular)
   Genes: STER_0239

29. alpha-D-Glucose 1-phosphate 1,6-phosphomutase, EC 5.4.2.10, 5.4.2.2, 5.4.2.5, 5.4.2.6, 5.4.2.8
   alpha-D-glucose 6-phosphate(2-) ⇌ alpha-D-glucose 1-phosphate(2-)  (intracellular)
   Genes: STER_0833 or MetaCyc_GJ9F_833_MONOMER

30. alpha-D-Glucose 6-phosphate ketol-isomerase, EC 5.1.3.15, 5.3.1.9
   alpha-D-glucose 6-phosphate(2-) ⇌ beta-D-glucose 6-phosphate(2-)  (intracellular)
   Genes: STER_0241

31. D-glucose-6-phosphate aldose-ketose-isomerase, EC 5.3.1.9
   beta-D-fructofuranose 6-phosphate(2-) ⇌ beta-D-glucose 6-phosphate(2-)  (intracellular)
   Genes: STER_0241 or MetaCyc_GJ9F_241_MONOMER

32. ATP:beta-D-glucose 6-phosphotransferase, EC 2.7.1.1, 2.7.1.2
   H(+) + beta-D-glucose 6-phosphate(2-) + ADP ⇌ beta-D-glucose + ATP  (intracellular)
   Genes: STER_0770 or MetaCyc_GJ9F_770_MONOMER

33. D-glucose 1-epimerase, EC 5.1.3.3
   beta-D-glucose ⇌ alpha-D-glucose  (intracellular)
   Genes: STER_1368

34. ATP:alpha-D-glucose 6-phosphotransferase, EC 2.7.1.1, 2.7.1.2
   H(+) + alpha-D-glucose 6-phosphate(2-) + ADP ⇌ ATP + alpha-D-glucose  (intracellular)
   Genes: STER_0770

35. alpha-D-Glucose 6-phosphate phosphohydrolase, EC 3.1.3.9
   H2O + alpha-D-glucose 6-phosphate(2-) ⇌ phosphate + alpha-D-glucose  (intracellular)
   Genes: STER_0770

36. Polyphosphate:D-glucose 6-phosphotransferase, EC 2.7.1.63
   an oligophosphate + alpha-D-glucose ⇌ an oligophosphate + alpha-D-glucose 6-phosphate(2-)  (intracellular)
   Genes: STER_0770

37. Polyphosphate:D-glucose 6-phosphotransferase, EC 2.7.1.63
   beta-D-glucose + an oligophosphate ⇌ an oligophosphate + beta-D-glucose 6-phosphate(2-)  (intracellular)
   Genes: STER_0770

38. ADP:D-glucose 6-phosphotransferase, EC 2.7.1.147
   H(+) + AMP + beta-D-glucose 6-phosphate(2-) ⇌ beta-D-glucose + ADP  (intracellular)
   Genes: STER_0770

39. ADP:D-glucose 6-phosphotransferase, EC 2.7.1.147
   H(+) + AMP + alpha-D-glucose 6-phosphate(2-) ⇌ ADP + alpha-D-glucose  (intracellular)
   Genes: STER_0770

40. D-Fructose-1,6-bisphosphate 1-phosphohydrolase, EC 3.1.3.11
   H2O + D-fructofuranose 1,6-bisphosphate(4-) ⇌ beta-D-fructofuranose 6-phosphate(2-) + phosphate  (intracellular)
   Genes: STER_1164 or MetaCyc_GJ9F_1004_MONOMER

41. ADP:D-fructose-6-phosphate 1-phosphotransferase, EC 2.7.1.146
   H(+) + AMP + D-fructofuranose 1,6-bisphosphate(4-) ⇌ ADP + beta-D-fructofuranose 6-phosphate(2-)  (intracellular)
   Genes: STER_1164

42. 3-phospho-D-glycerate 1,2-phosphomutase, EC 5.4.2.1, 5.4.2.4
   H(+) + 2,3-bisphosphonato-D-glycerate(5-) ⇌ 3-phosphonato-D-glyceroyl phosphate(4-)  (intracellular)
   Genes: MetaCyc_GJ9F_1172_MONOMER

Subsystem: Glycolysis / Gluconeogenesis